Cardiolipin Biosynthesis CL(8:0/12:0/i-15:0/24:0) (SMP0305296)

Organism: Mus musculus
Category: Metabolite Pathway / Metabolic

Description
Cardiolipin (CL) is an important component of the inner mitochondrial membrane where it constitutes about 20% of the total lipid composition. It is essential for the optimal function of numerous enzymes that are involved in mitochondrial energy metabolism (Wikipedia). Cardiolipin biosynthesis occurs mainly in the mitochondria, but there also exists an alternative synthesis route for CDP-diacylglycerol that takes place in the endoplasmic reticulum. This second route may supplement this pathway. All membrane-localized enzymes are coloured dark green in the image. First, dihydroxyacetone phosphate (or glycerone phosphate) from glycolysis is used by the cytosolic enzyme glycerol-3-phosphate dehydrogenase [NAD(+)] to synthesize sn-glycerol 3-phosphate. Second, the mitochondrial outer membrane enzyme glycerol-3-phosphate acyltransferase esterifies an acyl-group to the sn-1 position of sn-glycerol 3-phosphate to form 1-acyl-sn-glycerol 3-phosphate (lysophosphatidic acid or LPA). Third, the enzyme 1-acyl-sn-glycerol-3-phosphate acyltransferase converts LPA into phosphatidic acid (PA or 1,2-diacyl-sn-glycerol 3-phosphate) by esterifying an acyl-group to the sn-2 position of the glycerol backbone. PA is then transferred to the inner mitochondrial membrane to continue cardiolipin synthesis. Fourth, magnesium-dependent phosphatidate cytidylyltransferase catalyzes the conversion of PA into CDP-diacylglycerol. Fifth, CDP-diacylglycerol--glycerol-3-phosphate 3-phosphatidyltransferase synthesizes phosphatidylglycerophosphate (PGP). Sixth, phosphatidylglycerophosphatase and protein-tyrosine phosphatase dephosphorylates PGP to form phosphatidylglycerol (PG). Last, cardiolipin synthase catalyzes the synthesis of cardiolipin by transferring a phosphatidyl group from a second CDP-diacylglycerol to PG. It requires a divalent metal cation cofactor.

References
PMID 3027100, PMID 3755721, PMID 3015943, PMID 1721057, PMID 16682971, PMID 16141072